AGORA2 Blautia sp YL58: NAD metabolism
Organism: Blautia sp YL58
16 reactions and 12 genes.

1. L-aspartate oxidase (ASPO1), EC 1.4.3.16
   L-aspartate + H2O + O2 => Hydrogen peroxide + Ammonium + Oxaloacetate  (cytosol)
   Genes: A4V09_RS16920 or A4V09_RS00400

2. L-aspartate oxidase (ASPO5), EC 1.4.3.16
   L-aspartate + Fumarate => H+ + Iminoaspartate + Succinate  (cytosol)

3. quinolinate synthase (QULNS), EC 4.1.99.-
   Dihydroxyacetone phosphate + Iminoaspartate => 2 H2O + phosphate + quinolinate(2-)  (cytosol)
   Genes: A4V09_RS00395

4. Nicotinate-Nucleotide Diphosphorylase (Carboxylating) (NNDPR), EC 2.4.2.19
   2 H+ + 5-Phospho-alpha-D-ribose 1-diphosphate + quinolinate(2-) => CO2 + Nicotinate D-ribonucleotide + Diphosphate  (cytosol)
   Genes: A4V09_RS00405

5. Nicotinate-Nucleotide Adenylyltransferase (NNATr), EC 2.7.7.1, 2.7.7.18
   ATP + H+ + Nicotinate D-ribonucleotide => Deamino-NAD+ + Diphosphate  (cytosol)
   Genes: A4V09_RS06580

6. NAD synthase (nh3) (NADS1), EC 6.3.1.5, 6.3.5.1
   ATP + Deamino-NAD+ + Ammonium => AMP + H+ + NAD+ + Diphosphate  (cytosol)
   Genes: A4V09_RS16260

7. NAD Synthase (Glutamine-Hydrolysing) (NADS2), EC 6.3.5.1
   ATP + Deamino-NAD+ + L-glutamine + H2O => AMP + L-glutamate + H+ + NAD+ + Diphosphate  (cytosol)
   Genes: A4V09_RS16260

8. Nicotinate-nucleotide dimethylbenzimidazole phosphoribosyltransferase (NNDMBRT), EC 2.4.2.21
   5,6-Dimethylbenzimidazole + Nicotinate D-ribonucleotide => N1-(5-Phospho-alpha-D-ribosyl)-5,6-dimethylbenzimidazole + H+ + Nicotinate  (cytosol)
   Genes: A4V09_RS05650

9. NAPRTase (NAPRT), EC 2.4.2.11
   H+ + Nicotinate + 5-Phospho-alpha-D-ribose 1-diphosphate => Nicotinate D-ribonucleotide + Diphosphate  (cytosol)
   Genes: A4V09_RS19540

10. Nicotinate D-Ribonucleotide Phosphohydrolase (NT5C), EC 3.1.3.-, 3.1.3.5
   H2O + Nicotinate D-ribonucleotide => Nicotinate D-ribonucleoside + phosphate  (cytosol)
   Genes: A4V09_RS22850

11. nucleotide phosphatase (NP1_r), EC 2.4.2.1
   H+ + Nicotinate + alpha-D-Ribose 1-phosphate <=> Nicotinate D-ribonucleoside + phosphate  (cytosol)
   Genes: A4V09_RS00435

12. L-aspartate oxidase (ASPO6), EC 1.4.3.16
   L-aspartate + O2 => Hydrogen peroxide + H+ + Iminoaspartate  (cytosol)
   Genes: A4V09_RS00400 or A4V09_RS16920

13. NAD Kinase (NADK), EC 2.7.1.23
   ATP + NAD+ => ADP + H+ + NADP+  (cytosol)
   Genes: A4V09_RS03835

14. NAD kinase (dTTP) (NADK2), EC 2.7.1.23
   dTTP + NAD+ => dTDP + H+ + NADP+  (cytosol)
   Genes: A4V09_RS03835

15. Purine-Nucleoside Phosphorylase (PNP), EC 2.4.2.-, 2.4.2.1
   phosphate + N-Ribosylnicotinamide <=> H+ + Nicotinamide + alpha-D-Ribose 1-phosphate  (cytosol)
   Genes: A4V09_RS00435

16. nicotinamidase (NNAM), EC 3.5.1.19
   H2O + Nicotinamide => Nicotinate + Ammonium  (cytosol)
   Genes: A4V09_RS17690